One subsystem of Path2Models BMID000000142370, a genome-scale metabolic model of Candidatus Portiera aleyrodidarum BT-B-HRs: 1 reaction and 1 gene.
The model assigns no subsystems; reactions are grouped by the KEGG pathway of their KEGG reaction, so a group may be only a fragment of its pathway. Arrows are two-way because the pipeline did not curate directions.

reaction | equation | compartment | EC | gene rule | PMID
(1S,2R)-1-C-(indol-3-yl)glycerol 3-phosphate D-glyceraldehyde-3-phosphate-lyase | indole + D-glyceraldehyde 3-phosphate <-> (1S,2R)-1-C-(indol-3-yl)glycerol 3-phosphate(2-) | intracellular | 4.1.2.8, 4.2.1.20 | C530_229 | -

Subsystem: Benzoxazinoid biosynthesis